modelKMX_HSA (edkerk/pcSecYeastSpecies): Reactions with no subsystem (part 97 of 112)
Organism: an organism or community that the file does not name
17131 reactions and 738 genes.

- 2 H2O + 2 GTP + KLMA 10618 translocate 2 → H+ + 2 phosphate + 2 GDP + KLMA 10618 translocate 3 in the cytoplasm. Biding of KLMA_10618-SRPC-SRC to the translocator SEC61C alternative SRCPC and SRC dissociation, no gene assigned.
- KLMA 10729 peptide → KLMA 10729 folding in the cytoplasm. KLMA_10729 folding into c, no gene assigned.
- KLMA 10729 folding → KLMA 10729 misfolding in the cytoplasm. KLMA_10729 Misfolding, no gene assigned.
- KLMA 10729 misfolding → KLMA 10729 subunit in the cytoplasm. KLMA_10729 Misfolding, no gene assigned.
- 1790 ATP + 1790 H2O + KLMA 10729 subunit → 1790 H+ + 1790 ADP + 1790 phosphate + 50 L-glycine + 124 L-serine + 90 L-glutamate + 54 L-glutamine + 108 L-aspartate + 72 L-alanine + 81 L-asparagine + 40 L-arginine + 64 L-threonine + 19 L-cysteine + 9 L-tryptophan + 19 L-methionine + 177 L-leucine + 88 L-valine + 114 L-isoleucine + 95 L-lysine + 50 L-proline + 24 L-histidine + 63 L-phenylalanine + 37 L-tyrosine in the cytoplasm. r_KLMA_10729_subunit_degradation, no gene assigned.
- KLMA 10751 peptide → KLMA 10751 translocate 1 in the cytoplasm. KLMA_10751 signal peptide recognition, no gene assigned.
- KLMA 10751 translocate 1 → KLMA 10751 translocate 2 in the cytoplasm. KLMA_10751 signal peptide recognition, no gene assigned.
- 2 H2O + 2 GTP + KLMA 10751 translocate 2 → H+ + 2 phosphate + 2 GDP + KLMA 10751 translocate 3 in the cytoplasm. Biding of KLMA_10751-SRPC-SRC to the translocator SEC61C SRCPC and SRC dissociation, no gene assigned.
- 2 H2O + 2 GTP + KLMA 10751 translocate 2 → H+ + 2 phosphate + 2 GDP + KLMA 10751 translocate 3 in the cytoplasm. Biding of KLMA_10751-SRPC-SRC to the translocator SEC61C alternative SRCPC and SRC dissociation, no gene assigned.
- KLMA 10779 peptide → KLMA 10779 translocate 1 in the cytoplasm. KLMA_10779_Post_translation_PSTA_sec_RAC_complex, no gene assigned.
- ATP + H2O + KLMA 10779 translocate 1 → H+ + ADP + phosphate + KLMA 10779 translocate 2 in the cytoplasm. KLMA_10779_Post_translation_PSTA_sec_Ssa1_Ydj1_Snl1_complex, no gene assigned.
- KLMA 10779 translocate 2 → KLMA 10779 translocate 3 in the cytoplasm. KLMA_10779_Post_translation_PSTA_sec_SEC61SEC63C_complex, no gene assigned.
- KLMA 10793 peptide → KLMA 10793 translocate 1 in the cytoplasm. KLMA_10793_Post_translation_PSTA_sec_RAC_complex, no gene assigned.
- ATP + H2O + KLMA 10793 translocate 1 → H+ + ADP + phosphate + KLMA 10793 translocate 2 in the cytoplasm. KLMA_10793_Post_translation_PSTA_sec_Ssa1_Ydj1_Snl1_complex, no gene assigned.
- KLMA 10793 translocate 2 → KLMA 10793 translocate 3 in the cytoplasm. KLMA_10793_Post_translation_PSTA_sec_SEC61SEC63C_complex, no gene assigned.
- KLMA 10796 peptide → KLMA 10796 folding in the cytoplasm. KLMA_10796 folding into c, no gene assigned.
- KLMA 10796 folding → KLMA 10796 misfolding in the cytoplasm. KLMA_10796 Misfolding, no gene assigned.
- KLMA 10796 misfolding → KLMA 10796 subunit in the cytoplasm. KLMA_10796 Misfolding, no gene assigned.
- 460 ATP + 460 H2O + KLMA 10796 subunit → 460 H+ + 460 ADP + 460 phosphate + 17 L-glycine + 28 L-serine + 29 L-glutamate + 15 L-glutamine + 27 L-aspartate + 14 L-alanine + 23 L-asparagine + 22 L-arginine + 17 L-threonine + 12 L-cysteine + 10 L-tryptophan + 6 L-methionine + 36 L-leucine + 13 L-valine + 14 L-isoleucine + 25 L-lysine + 7 L-proline + 5 L-histidine + 15 L-phenylalanine + 20 L-tyrosine in the cytoplasm. r_KLMA_10796_subunit_degradation, no gene assigned.
- KLMA 10812 peptide → KLMA 10812 folding in the cytoplasm. KLMA_10812 folding into c, no gene assigned.
- KLMA 10812 folding → KLMA 10812 misfolding in the cytoplasm. KLMA_10812 Misfolding, no gene assigned.
- KLMA 10812 misfolding → KLMA 10812 subunit in the cytoplasm. KLMA_10812 Misfolding, no gene assigned.
- 774 ATP + 774 H2O + KLMA 10812 subunit → 774 H+ + 774 ADP + 774 phosphate + 37 L-glycine + 57 L-serine + 41 L-glutamate + 33 L-glutamine + 29 L-aspartate + 33 L-alanine + 27 L-asparagine + 22 L-arginine + 42 L-threonine + 9 L-cysteine + 8 L-tryptophan + 15 L-methionine + 55 L-leucine + 35 L-valine + 29 L-isoleucine + 33 L-lysine + 26 L-proline + 25 L-histidine + 22 L-phenylalanine + 19 L-tyrosine in the cytoplasm. r_KLMA_10812_subunit_degradation, no gene assigned.
- KLMA 20068 peptide → KLMA 20068 translocate 1 in the cytoplasm. KLMA_20068 signal peptide recognition, no gene assigned.
- KLMA 20068 translocate 1 → KLMA 20068 translocate 2 in the cytoplasm. KLMA_20068 signal peptide recognition, no gene assigned.
- 2 H2O + 2 GTP + KLMA 20068 translocate 2 → H+ + 2 phosphate + 2 GDP + KLMA 20068 translocate 3 in the cytoplasm. Biding of KLMA_20068-SRPC-SRC to the translocator SEC61C SRCPC and SRC dissociation, no gene assigned.
- 2 H2O + 2 GTP + KLMA 20068 translocate 2 → H+ + 2 phosphate + 2 GDP + KLMA 20068 translocate 3 in the cytoplasm. Biding of KLMA_20068-SRPC-SRC to the translocator SEC61C alternative SRCPC and SRC dissociation, no gene assigned.
- KLMA 20078 peptide → KLMA 20078 folding in the cytoplasm. KLMA_20078 folding into c, no gene assigned.
- KLMA 20078 folding → KLMA 20078 misfolding in the cytoplasm. KLMA_20078 Misfolding, no gene assigned.
- KLMA 20078 misfolding → KLMA 20078 subunit in the cytoplasm. KLMA_20078 Misfolding, no gene assigned.
- 936 ATP + 936 H2O + KLMA 20078 subunit → 936 H+ + 936 ADP + 936 phosphate + 21 L-glycine + 79 L-serine + 44 L-glutamate + 46 L-glutamine + 44 L-aspartate + 39 L-alanine + 44 L-asparagine + 44 L-arginine + 46 L-threonine + 5 L-cysteine + 4 L-tryptophan + 24 L-methionine + 81 L-leucine + 40 L-valine + 36 L-isoleucine + 54 L-lysine + 23 L-proline + 12 L-histidine + 24 L-phenylalanine + 11 L-tyrosine in the cytoplasm. r_KLMA_20078_subunit_degradation, no gene assigned.
- KLMA 20081 peptide → KLMA 20081 folding in the cytoplasm. KLMA_20081 folding into c, no gene assigned.
- KLMA 20081 folding → KLMA 20081 misfolding in the cytoplasm. KLMA_20081 Misfolding, no gene assigned.
- KLMA 20081 misfolding → KLMA 20081 subunit in the cytoplasm. KLMA_20081 Misfolding, no gene assigned.
- 1279 ATP + 1279 H2O + KLMA 20081 subunit → 1279 H+ + 1279 ADP + 1279 phosphate + 33 L-glycine + 90 L-serine + 71 L-glutamate + 40 L-glutamine + 63 L-aspartate + 58 L-alanine + 62 L-asparagine + 34 L-arginine + 69 L-threonine + 6 L-cysteine + 9 L-tryptophan + 24 L-methionine + 120 L-leucine + 51 L-valine + 59 L-isoleucine + 74 L-lysine + 19 L-proline + 23 L-histidine + 55 L-phenylalanine + 25 L-tyrosine in the cytoplasm. r_KLMA_20081_subunit_degradation, no gene assigned.
- KLMA 20264 peptide → KLMA 20264 folding in the cytoplasm. KLMA_20264 folding into c, no gene assigned.
- KLMA 20264 folding → KLMA 20264 misfolding in the cytoplasm. KLMA_20264 Misfolding, no gene assigned.
- KLMA 20264 misfolding → KLMA 20264 subunit in the cytoplasm. KLMA_20264 Misfolding, no gene assigned.
- 2150 ATP + 2150 H2O + KLMA 20264 subunit → 2150 H+ + 2150 ADP + 2150 phosphate + 62 L-glycine + 105 L-serine + 123 L-glutamate + 71 L-glutamine + 98 L-aspartate + 127 L-alanine + 114 L-asparagine + 52 L-arginine + 83 L-threonine + 12 L-cysteine + 13 L-tryptophan + 16 L-methionine + 196 L-leucine + 120 L-valine + 122 L-isoleucine + 115 L-lysine + 55 L-proline + 28 L-histidine + 73 L-phenylalanine + 70 L-tyrosine in the cytoplasm. r_KLMA_20264_subunit_degradation, no gene assigned.
- KLMA 20353 peptide → KLMA 20353 translocate 1 in the cytoplasm. KLMA_20353 signal peptide recognition, no gene assigned.
- KLMA 20353 translocate 1 → KLMA 20353 translocate 2 in the cytoplasm. KLMA_20353 signal peptide recognition, no gene assigned.
- 2 H2O + 2 GTP + KLMA 20353 translocate 2 → H+ + 2 phosphate + 2 GDP + KLMA 20353 translocate 3 in the cytoplasm. Biding of KLMA_20353-SRPC-SRC to the translocator SEC61C SRCPC and SRC dissociation, no gene assigned.
- 2 H2O + 2 GTP + KLMA 20353 translocate 2 → H+ + 2 phosphate + 2 GDP + KLMA 20353 translocate 3 in the cytoplasm. Biding of KLMA_20353-SRPC-SRC to the translocator SEC61C alternative SRCPC and SRC dissociation, no gene assigned.
- KLMA 20382 peptide → KLMA 20382 translocate 1 in the cytoplasm. KLMA_20382 signal peptide recognition, no gene assigned.
- KLMA 20382 translocate 1 → KLMA 20382 translocate 2 in the cytoplasm. KLMA_20382 signal peptide recognition, no gene assigned.
- 2 H2O + 2 GTP + KLMA 20382 translocate 2 → H+ + 2 phosphate + 2 GDP + KLMA 20382 translocate 3 in the cytoplasm. Biding of KLMA_20382-SRPC-SRC to the translocator SEC61C SRCPC and SRC dissociation, no gene assigned.
- 2 H2O + 2 GTP + KLMA 20382 translocate 2 → H+ + 2 phosphate + 2 GDP + KLMA 20382 translocate 3 in the cytoplasm. Biding of KLMA_20382-SRPC-SRC to the translocator SEC61C alternative SRCPC and SRC dissociation, no gene assigned.
- KLMA 20391 peptide → KLMA 20391 folding in the cytoplasm. KLMA_20391 folding into c, no gene assigned.
- KLMA 20391 folding → KLMA 20391 misfolding in the cytoplasm. KLMA_20391 Misfolding, no gene assigned.
- KLMA 20391 misfolding → KLMA 20391 subunit in the cytoplasm. KLMA_20391 Misfolding, no gene assigned.
- 183 ATP + 183 H2O + KLMA 20391 subunit → 183 H+ + 183 ADP + 183 phosphate + 6 L-glycine + 10 L-serine + 6 L-glutamate + 5 L-glutamine + 6 L-aspartate + 9 L-alanine + 6 L-asparagine + 4 L-arginine + 12 L-threonine + 2 L-cysteine + L-tryptophan + 5 L-methionine + 13 L-leucine + 10 L-valine + 3 L-isoleucine + 29 L-lysine + 4 L-proline + 6 L-histidine + 3 L-phenylalanine + 2 L-tyrosine in the cytoplasm. r_KLMA_20391_subunit_degradation, no gene assigned.
- KLMA 20450 peptide → KLMA 20450 folding in the cytoplasm. KLMA_20450 folding into c, no gene assigned.
- KLMA 20450 folding → KLMA 20450 misfolding in the cytoplasm. KLMA_20450 Misfolding, no gene assigned.
- KLMA 20450 misfolding → KLMA 20450 subunit in the cytoplasm. KLMA_20450 Misfolding, no gene assigned.
- 756 ATP + 756 H2O + KLMA 20450 subunit → 756 H+ + 756 ADP + 756 phosphate + 20 L-glycine + 59 L-serine + 42 L-glutamate + 31 L-glutamine + 38 L-aspartate + 35 L-alanine + 45 L-asparagine + 27 L-arginine + 36 L-threonine + 3 L-cysteine + 3 L-tryptophan + 10 L-methionine + 63 L-leucine + 25 L-valine + 38 L-isoleucine + 35 L-lysine + 31 L-proline + 8 L-histidine + 23 L-phenylalanine + 11 L-tyrosine in the cytoplasm. r_KLMA_20450_subunit_degradation, no gene assigned.
- KLMA 20497 peptide → KLMA 20497 translocate 1 in the cytoplasm. KLMA_20497 signal peptide recognition, no gene assigned.
- KLMA 20497 translocate 1 → KLMA 20497 translocate 2 in the cytoplasm. KLMA_20497 signal peptide recognition, no gene assigned.
- 2 H2O + 2 GTP + KLMA 20497 translocate 2 → H+ + 2 phosphate + 2 GDP + KLMA 20497 translocate 3 in the cytoplasm. Biding of KLMA_20497-SRPC-SRC to the translocator SEC61C SRCPC and SRC dissociation, no gene assigned.
- 2 H2O + 2 GTP + KLMA 20497 translocate 2 → H+ + 2 phosphate + 2 GDP + KLMA 20497 translocate 3 in the cytoplasm. Biding of KLMA_20497-SRPC-SRC to the translocator SEC61C alternative SRCPC and SRC dissociation, no gene assigned.
- KLMA 20498 peptide → KLMA 20498 folding in the cytoplasm. KLMA_20498 folding into c, no gene assigned.
- KLMA 20498 folding → KLMA 20498 misfolding in the cytoplasm. KLMA_20498 Misfolding, no gene assigned.
- KLMA 20498 misfolding → KLMA 20498 subunit in the cytoplasm. KLMA_20498 Misfolding, no gene assigned.
- 988 ATP + 988 H2O + KLMA 20498 subunit → 988 H+ + 988 ADP + 988 phosphate + 35 L-glycine + 65 L-serine + 41 L-glutamate + 35 L-glutamine + 46 L-aspartate + 60 L-alanine + 41 L-asparagine + 30 L-arginine + 48 L-threonine + 12 L-cysteine + 6 L-tryptophan + 14 L-methionine + 77 L-leucine + 52 L-valine + 41 L-isoleucine + 37 L-lysine + 40 L-proline + 14 L-histidine + 40 L-phenylalanine + 27 L-tyrosine in the cytoplasm. r_KLMA_20498_subunit_degradation, no gene assigned.
- KLMA 20518 peptide → KLMA 20518 translocate 1 in the cytoplasm. KLMA_20518 signal peptide recognition, no gene assigned.
- KLMA 20518 translocate 1 → KLMA 20518 translocate 2 in the cytoplasm. KLMA_20518 signal peptide recognition, no gene assigned.
- 2 H2O + 2 GTP + KLMA 20518 translocate 2 → H+ + 2 phosphate + 2 GDP + KLMA 20518 translocate 3 in the cytoplasm. Biding of KLMA_20518-SRPC-SRC to the translocator SEC61C SRCPC and SRC dissociation, no gene assigned.
- 2 H2O + 2 GTP + KLMA 20518 translocate 2 → H+ + 2 phosphate + 2 GDP + KLMA 20518 translocate 3 in the cytoplasm. Biding of KLMA_20518-SRPC-SRC to the translocator SEC61C alternative SRCPC and SRC dissociation, no gene assigned.
- KLMA 20562 peptide → KLMA 20562 translocate 1 in the cytoplasm. KLMA_20562_Post_translation_PSTA_sec_RAC_complex, no gene assigned.
- ATP + H2O + KLMA 20562 translocate 1 → H+ + ADP + phosphate + KLMA 20562 translocate 2 in the cytoplasm. KLMA_20562_Post_translation_PSTA_sec_Ssa1_Ydj1_Snl1_complex, no gene assigned.
- KLMA 20562 translocate 2 → KLMA 20562 translocate 3 in the cytoplasm. KLMA_20562_Post_translation_PSTA_sec_SEC61SEC63C_complex, no gene assigned.
- KLMA 20650 peptide → KLMA 20650 folding in the cytoplasm. KLMA_20650 folding into c, no gene assigned.
- KLMA 20650 folding → KLMA 20650 misfolding in the cytoplasm. KLMA_20650 Misfolding, no gene assigned.
- KLMA 20650 misfolding → KLMA 20650 subunit in the cytoplasm. KLMA_20650 Misfolding, no gene assigned.
- 453 ATP + 453 H2O + KLMA 20650 subunit → 453 H+ + 453 ADP + 453 phosphate + 24 L-glycine + 27 L-serine + 24 L-glutamate + 16 L-glutamine + 27 L-aspartate + 20 L-alanine + 16 L-asparagine + 8 L-arginine + 21 L-threonine + 7 L-cysteine + 2 L-tryptophan + 15 L-methionine + 36 L-leucine + 18 L-valine + 22 L-isoleucine + 26 L-lysine + 12 L-proline + 5 L-histidine + 17 L-phenylalanine + 7 L-tyrosine in the cytoplasm. r_KLMA_20650_subunit_degradation, no gene assigned.
- KLMA 20651 peptide → KLMA 20651 folding in the cytoplasm. KLMA_20651 folding into c, no gene assigned.
- KLMA 20651 folding → KLMA 20651 misfolding in the cytoplasm. KLMA_20651 Misfolding, no gene assigned.
- KLMA 20651 misfolding → KLMA 20651 subunit in the cytoplasm. KLMA_20651 Misfolding, no gene assigned.
- 405 ATP + 405 H2O + KLMA 20651 subunit → 405 H+ + 405 ADP + 405 phosphate + 4 L-glycine + 26 L-serine + 70 L-glutamate + 15 L-glutamine + 13 L-aspartate + 13 L-alanine + 20 L-asparagine + 7 L-arginine + 24 L-threonine + 3 L-tryptophan + 4 L-methionine + 17 L-leucine + 30 L-valine + 9 L-isoleucine + 37 L-lysine + 12 L-proline + L-histidine + 7 L-phenylalanine + L-tyrosine in the cytoplasm. r_KLMA_20651_subunit_degradation, no gene assigned.
- KLMA 20667 peptide → KLMA 20667 translocate 1 in the cytoplasm. KLMA_20667 signal peptide recognition, no gene assigned.
- KLMA 20667 translocate 1 → KLMA 20667 translocate 2 in the cytoplasm. KLMA_20667 signal peptide recognition, no gene assigned.
- 2 H2O + 2 GTP + KLMA 20667 translocate 2 → H+ + 2 phosphate + 2 GDP + KLMA 20667 translocate 3 in the cytoplasm. Biding of KLMA_20667-SRPC-SRC to the translocator SEC61C SRCPC and SRC dissociation, no gene assigned.
- 2 H2O + 2 GTP + KLMA 20667 translocate 2 → H+ + 2 phosphate + 2 GDP + KLMA 20667 translocate 3 in the cytoplasm. Biding of KLMA_20667-SRPC-SRC to the translocator SEC61C alternative SRCPC and SRC dissociation, no gene assigned.
- KLMA 20714 peptide → KLMA 20714 folding in the cytoplasm. KLMA_20714 folding into c, no gene assigned.
- KLMA 20714 folding → KLMA 20714 misfolding in the cytoplasm. KLMA_20714 Misfolding, no gene assigned.
- KLMA 20714 misfolding → KLMA 20714 subunit in the cytoplasm. KLMA_20714 Misfolding, no gene assigned.
- 692 ATP + 692 H2O + KLMA 20714 subunit → 692 H+ + 692 ADP + 692 phosphate + 46 L-glycine + 39 L-serine + 29 L-glutamate + 40 L-glutamine + 24 L-aspartate + 32 L-alanine + 26 L-asparagine + 14 L-arginine + 31 L-threonine + 4 L-cysteine + 48 L-methionine + 32 L-leucine + 30 L-valine + 35 L-isoleucine + 48 L-lysine + 21 L-proline + 5 L-histidine + 24 L-phenylalanine + 6 L-tyrosine in the cytoplasm. r_KLMA_20714_subunit_degradation, no gene assigned.
- KLMA 30033 peptide → KLMA 30033 folding in the cytoplasm. KLMA_30033 folding into c, no gene assigned.
- KLMA 30033 folding → KLMA 30033 misfolding in the cytoplasm. KLMA_30033 Misfolding, no gene assigned.
- KLMA 30033 misfolding → KLMA 30033 subunit in the cytoplasm. KLMA_30033 Misfolding, no gene assigned.
- 1326 ATP + 1326 H2O + KLMA 30033 subunit → 1326 H+ + 1326 ADP + 1326 phosphate + 72 L-glycine + 61 L-serine + 75 L-glutamate + 43 L-glutamine + 77 L-aspartate + 59 L-alanine + 55 L-asparagine + 31 L-arginine + 54 L-threonine + 7 L-cysteine + 6 L-tryptophan + 13 L-methionine + 99 L-leucine + 72 L-valine + 59 L-isoleucine + 78 L-lysine + 54 L-proline + 17 L-histidine + 59 L-phenylalanine + 30 L-tyrosine in the cytoplasm. r_KLMA_30033_subunit_degradation, no gene assigned.
- KLMA 30095 peptide → KLMA 30095 folding in the cytoplasm. KLMA_30095 folding into c, no gene assigned.
- KLMA 30095 folding → KLMA 30095 misfolding in the cytoplasm. KLMA_30095 Misfolding, no gene assigned.
- KLMA 30095 misfolding → KLMA 30095 subunit in the cytoplasm. KLMA_30095 Misfolding, no gene assigned.
- 198 ATP + 198 H2O + KLMA 30095 subunit → 198 H+ + 198 ADP + 198 phosphate + 19 L-glycine + 15 L-serine + 4 L-glutamate + L-glutamine + 5 L-aspartate + 13 L-alanine + 4 L-asparagine + 8 L-arginine + 11 L-threonine + 6 L-methionine + 11 L-leucine + 13 L-valine + L-isoleucine + 28 L-lysine + 7 L-proline + L-histidine + 4 L-phenylalanine + 3 L-tyrosine in the cytoplasm. r_KLMA_30095_subunit_degradation, no gene assigned.
- KLMA 30117 peptide → KLMA 30117 folding in the cytoplasm. KLMA_30117 folding into c, no gene assigned.
- KLMA 30117 folding → KLMA 30117 misfolding in the cytoplasm. KLMA_30117 Misfolding, no gene assigned.
- KLMA 30117 misfolding → KLMA 30117 subunit in the cytoplasm. KLMA_30117 Misfolding, no gene assigned.
- 919 ATP + 919 H2O + KLMA 30117 subunit → 919 H+ + 919 ADP + 919 phosphate + 18 L-glycine + 60 L-serine + 45 L-glutamate + 26 L-glutamine + 54 L-aspartate + 35 L-alanine + 48 L-asparagine + 30 L-arginine + 32 L-threonine + 12 L-cysteine + 4 L-tryptophan + 25 L-methionine + 89 L-leucine + 54 L-valine + 53 L-isoleucine + 45 L-lysine + 24 L-proline + 13 L-histidine + 25 L-phenylalanine + 16 L-tyrosine in the cytoplasm. r_KLMA_30117_subunit_degradation, no gene assigned.
- KLMA 30141 peptide → KLMA 30141 translocate 1 in the cytoplasm. KLMA_30141 signal peptide recognition, no gene assigned.
- KLMA 30141 translocate 1 → KLMA 30141 translocate 2 in the cytoplasm. KLMA_30141 signal peptide recognition, no gene assigned.
- 2 H2O + 2 GTP + KLMA 30141 translocate 2 → H+ + 2 phosphate + 2 GDP + KLMA 30141 translocate 3 in the cytoplasm. Biding of KLMA_30141-SRPC-SRC to the translocator SEC61C SRCPC and SRC dissociation, no gene assigned.
- 2 H2O + 2 GTP + KLMA 30141 translocate 2 → H+ + 2 phosphate + 2 GDP + KLMA 30141 translocate 3 in the cytoplasm. Biding of KLMA_30141-SRPC-SRC to the translocator SEC61C alternative SRCPC and SRC dissociation, no gene assigned.
- KLMA 30171 peptide → KLMA 30171 folding in the cytoplasm. KLMA_30171 folding into c, no gene assigned.
- KLMA 30171 folding → KLMA 30171 misfolding in the cytoplasm. KLMA_30171 Misfolding, no gene assigned.
- KLMA 30171 misfolding → KLMA 30171 subunit in the cytoplasm. KLMA_30171 Misfolding, no gene assigned.
- 804 ATP + 804 H2O + KLMA 30171 subunit → 804 H+ + 804 ADP + 804 phosphate + 20 L-glycine + 66 L-serine + 39 L-glutamate + 35 L-glutamine + 37 L-aspartate + 20 L-alanine + 37 L-asparagine + 27 L-arginine + 25 L-threonine + 2 L-cysteine + 3 L-tryptophan + 13 L-methionine + 69 L-leucine + 29 L-valine + 57 L-isoleucine + 52 L-lysine + 25 L-proline + 11 L-histidine + 29 L-phenylalanine + 24 L-tyrosine in the cytoplasm. r_KLMA_30171_subunit_degradation, no gene assigned.
- KLMA 30180 peptide → KLMA 30180 folding in the cytoplasm. KLMA_30180 folding into c, no gene assigned.
- KLMA 30180 folding → KLMA 30180 misfolding in the cytoplasm. KLMA_30180 Misfolding, no gene assigned.
- KLMA 30180 misfolding → KLMA 30180 subunit in the cytoplasm. KLMA_30180 Misfolding, no gene assigned.
- 313 ATP + 313 H2O + KLMA 30180 subunit → 313 H+ + 313 ADP + 313 phosphate + 13 L-glycine + 18 L-serine + 40 L-glutamate + 10 L-glutamine + 26 L-aspartate + 26 L-alanine + 12 L-asparagine + 10 L-arginine + 7 L-threonine + 2 L-tryptophan + 3 L-methionine + 17 L-leucine + 9 L-valine + 10 L-isoleucine + 17 L-lysine + 6 L-proline + 4 L-histidine + 9 L-phenylalanine + 3 L-tyrosine in the cytoplasm. r_KLMA_30180_subunit_degradation, no gene assigned.
- KLMA 30206 peptide → KLMA 30206 folding in the cytoplasm. KLMA_30206 folding into c, no gene assigned.
- KLMA 30206 folding → KLMA 30206 misfolding in the cytoplasm. KLMA_30206 Misfolding, no gene assigned.
- KLMA 30206 misfolding → KLMA 30206 subunit in the cytoplasm. KLMA_30206 Misfolding, no gene assigned.
- 243 ATP + 243 H2O + KLMA 30206 subunit → 243 H+ + 243 ADP + 243 phosphate + 6 L-glycine + 14 L-serine + 16 L-glutamate + 13 L-glutamine + 11 L-aspartate + 8 L-alanine + 13 L-asparagine + 6 L-arginine + 11 L-threonine + 2 L-cysteine + 2 L-tryptophan + 4 L-methionine + 22 L-leucine + 15 L-valine + 16 L-isoleucine + 7 L-lysine + 4 L-proline + L-histidine + 11 L-phenylalanine + 6 L-tyrosine in the cytoplasm. r_KLMA_30206_subunit_degradation, no gene assigned.
- KLMA 30210 peptide → KLMA 30210 folding in the cytoplasm. KLMA_30210 folding into c, no gene assigned.
- KLMA 30210 folding → KLMA 30210 misfolding in the cytoplasm. KLMA_30210 Misfolding, no gene assigned.
- KLMA 30210 misfolding → KLMA 30210 subunit in the cytoplasm. KLMA_30210 Misfolding, no gene assigned.
- 2225 ATP + 2225 H2O + KLMA 30210 subunit → 2225 H+ + 2225 ADP + 2225 phosphate + 62 L-glycine + 172 L-serine + 99 L-glutamate + 68 L-glutamine + 87 L-aspartate + 57 L-alanine + 99 L-asparagine + 75 L-arginine + 92 L-threonine + 56 L-cysteine + 16 L-tryptophan + 42 L-methionine + 162 L-leucine + 85 L-valine + 134 L-isoleucine + 107 L-lysine + 58 L-proline + 56 L-histidine + 118 L-phenylalanine + 68 L-tyrosine in the cytoplasm. r_KLMA_30210_subunit_degradation, no gene assigned.
- KLMA 30248 peptide → KLMA 30248 translocate 1 in the cytoplasm. KLMA_30248_Post_translation_PSTA_sec_RAC_complex, no gene assigned.
- ATP + H2O + KLMA 30248 translocate 1 → H+ + ADP + phosphate + KLMA 30248 translocate 2 in the cytoplasm. KLMA_30248_Post_translation_PSTA_sec_Ssa1_Ydj1_Snl1_complex, no gene assigned.
- KLMA 30248 translocate 2 → KLMA 30248 translocate 3 in the cytoplasm. KLMA_30248_Post_translation_PSTA_sec_SEC61SEC63C_complex, no gene assigned.
- KLMA 30270 peptide → KLMA 30270 folding in the cytoplasm. KLMA_30270 folding into c, no gene assigned.
- KLMA 30270 folding → KLMA 30270 misfolding in the cytoplasm. KLMA_30270 Misfolding, no gene assigned.
- KLMA 30270 misfolding → KLMA 30270 subunit in the cytoplasm. KLMA_30270 Misfolding, no gene assigned.
- 867 ATP + 867 H2O + KLMA 30270 subunit → 867 H+ + 867 ADP + 867 phosphate + 29 L-glycine + 68 L-serine + 68 L-glutamate + 35 L-glutamine + 47 L-aspartate + 32 L-alanine + 48 L-asparagine + 36 L-arginine + 33 L-threonine + 3 L-cysteine + 7 L-tryptophan + 8 L-methionine + 65 L-leucine + 30 L-valine + 40 L-isoleucine + 44 L-lysine + 26 L-proline + 14 L-histidine + 23 L-phenylalanine + 12 L-tyrosine in the cytoplasm. r_KLMA_30270_subunit_degradation, no gene assigned.
- KLMA 30340 peptide → KLMA 30340 folding in the cytoplasm. KLMA_30340 folding into c, no gene assigned.
- KLMA 30340 folding → KLMA 30340 misfolding in the cytoplasm. KLMA_30340 Misfolding, no gene assigned.
- KLMA 30340 misfolding → KLMA 30340 subunit in the cytoplasm. KLMA_30340 Misfolding, no gene assigned.
- 834 ATP + 834 H2O + KLMA 30340 subunit → 834 H+ + 834 ADP + 834 phosphate + 21 L-glycine + 80 L-serine + 53 L-glutamate + 25 L-glutamine + 39 L-aspartate + 28 L-alanine + 33 L-asparagine + 18 L-arginine + 38 L-threonine + 3 L-cysteine + 4 L-tryptophan + 14 L-methionine + 56 L-leucine + 30 L-valine + 33 L-isoleucine + 66 L-lysine + 47 L-proline + 15 L-histidine + 24 L-phenylalanine + 16 L-tyrosine in the cytoplasm. r_KLMA_30340_subunit_degradation, no gene assigned.
- KLMA 30417 peptide → KLMA 30417 translocate 1 in the cytoplasm. KLMA_30417_Post_translation_PSTA_sec_RAC_complex, no gene assigned.
- ATP + H2O + KLMA 30417 translocate 1 → H+ + ADP + phosphate + KLMA 30417 translocate 2 in the cytoplasm. KLMA_30417_Post_translation_PSTA_sec_Ssa1_Ydj1_Snl1_complex, no gene assigned.
- KLMA 30417 translocate 2 → KLMA 30417 translocate 3 in the cytoplasm. KLMA_30417_Post_translation_PSTA_sec_SEC61SEC63C_complex, no gene assigned.
- KLMA 30428 peptide → KLMA 30428 folding in the cytoplasm. KLMA_30428 folding into c, no gene assigned.
- KLMA 30428 folding → KLMA 30428 misfolding in the cytoplasm. KLMA_30428 Misfolding, no gene assigned.
- KLMA 30428 misfolding → KLMA 30428 subunit in the cytoplasm. KLMA_30428 Misfolding, no gene assigned.
- 861 ATP + 861 H2O + KLMA 30428 subunit → 861 H+ + 861 ADP + 861 phosphate + 35 L-glycine + 63 L-serine + 32 L-glutamate + 14 L-glutamine + 43 L-aspartate + 34 L-alanine + 36 L-asparagine + 27 L-arginine + 37 L-threonine + 16 L-cysteine + 10 L-tryptophan + 18 L-methionine + 58 L-leucine + 41 L-valine + 45 L-isoleucine + 50 L-lysine + 31 L-proline + 11 L-histidine + 34 L-phenylalanine + 29 L-tyrosine in the cytoplasm. r_KLMA_30428_subunit_degradation, no gene assigned.
- KLMA 30483 peptide → KLMA 30483 translocate 1 in the cytoplasm. KLMA_30483_Post_translation_PSTA_sec_RAC_complex, no gene assigned.
- ATP + H2O + KLMA 30483 translocate 1 → H+ + ADP + phosphate + KLMA 30483 translocate 2 in the cytoplasm. KLMA_30483_Post_translation_PSTA_sec_Ssa1_Ydj1_Snl1_complex, no gene assigned.
- KLMA 30483 translocate 2 → KLMA 30483 translocate 3 in the cytoplasm. KLMA_30483_Post_translation_PSTA_sec_SEC61SEC63C_complex, no gene assigned.
- KLMA 30484 peptide → KLMA 30484 folding in the cytoplasm. KLMA_30484 folding into c, no gene assigned.
- KLMA 30484 folding → KLMA 30484 misfolding in the cytoplasm. KLMA_30484 Misfolding, no gene assigned.
- KLMA 30484 misfolding → KLMA 30484 subunit in the cytoplasm. KLMA_30484 Misfolding, no gene assigned.
- 380 ATP + 380 H2O + KLMA 30484 subunit → 380 H+ + 380 ADP + 380 phosphate + 8 L-glycine + 24 L-serine + 19 L-glutamate + 20 L-glutamine + 20 L-aspartate + 32 L-alanine + 17 L-asparagine + 3 L-arginine + 24 L-threonine + L-cysteine + L-tryptophan + 3 L-methionine + 41 L-leucine + 15 L-valine + 10 L-isoleucine + 16 L-lysine + 8 L-proline + 3 L-histidine + 16 L-phenylalanine + 13 L-tyrosine in the cytoplasm. r_KLMA_30484_subunit_degradation, no gene assigned.
- KLMA 30502 peptide → KLMA 30502 translocate 1 in the cytoplasm. KLMA_30502 signal peptide recognition, no gene assigned.
- KLMA 30502 translocate 1 → KLMA 30502 translocate 2 in the cytoplasm. KLMA_30502 signal peptide recognition, no gene assigned.
- 2 H2O + 2 GTP + KLMA 30502 translocate 2 → H+ + 2 phosphate + 2 GDP + KLMA 30502 translocate 3 in the cytoplasm. Biding of KLMA_30502-SRPC-SRC to the translocator SEC61C SRCPC and SRC dissociation, no gene assigned.
- 2 H2O + 2 GTP + KLMA 30502 translocate 2 → H+ + 2 phosphate + 2 GDP + KLMA 30502 translocate 3 in the cytoplasm. Biding of KLMA_30502-SRPC-SRC to the translocator SEC61C alternative SRCPC and SRC dissociation, no gene assigned.
- KLMA 30512 peptide → KLMA 30512 translocate 1 in the cytoplasm. KLMA_30512 signal peptide recognition, no gene assigned.
- KLMA 30512 translocate 1 → KLMA 30512 translocate 2 in the cytoplasm. KLMA_30512 signal peptide recognition, no gene assigned.
- 2 H2O + 2 GTP + KLMA 30512 translocate 2 → H+ + 2 phosphate + 2 GDP + KLMA 30512 translocate 3 in the cytoplasm. Biding of KLMA_30512-SRPC-SRC to the translocator SEC61C SRCPC and SRC dissociation, no gene assigned.
- 2 H2O + 2 GTP + KLMA 30512 translocate 2 → H+ + 2 phosphate + 2 GDP + KLMA 30512 translocate 3 in the cytoplasm. Biding of KLMA_30512-SRPC-SRC to the translocator SEC61C alternative SRCPC and SRC dissociation, no gene assigned.
- KLMA 30519 peptide → KLMA 30519 folding in the cytoplasm. KLMA_30519 folding into c, no gene assigned.
- KLMA 30519 folding → KLMA 30519 misfolding in the cytoplasm. KLMA_30519 Misfolding, no gene assigned.
- KLMA 30519 misfolding → KLMA 30519 subunit in the cytoplasm. KLMA_30519 Misfolding, no gene assigned.
- 1263 ATP + 1263 H2O + KLMA 30519 subunit → 1263 H+ + 1263 ADP + 1263 phosphate + 36 L-glycine + 79 L-serine + 77 L-glutamate + 28 L-glutamine + 63 L-aspartate + 63 L-alanine + 50 L-asparagine + 42 L-arginine + 60 L-threonine + 8 L-cysteine + 5 L-tryptophan + 17 L-methionine + 116 L-leucine + 76 L-valine + 77 L-isoleucine + 74 L-lysine + 30 L-proline + 18 L-histidine + 26 L-phenylalanine + 28 L-tyrosine in the cytoplasm. r_KLMA_30519_subunit_degradation, no gene assigned.
- KLMA 30546 peptide → KLMA 30546 folding in the cytoplasm. KLMA_30546 folding into c, no gene assigned.
- KLMA 30546 folding → KLMA 30546 misfolding in the cytoplasm. KLMA_30546 Misfolding, no gene assigned.
- KLMA 30546 misfolding → KLMA 30546 subunit in the cytoplasm. KLMA_30546 Misfolding, no gene assigned.
- 707 ATP + 707 H2O + KLMA 30546 subunit → 707 H+ + 707 ADP + 707 phosphate + 29 L-glycine + 37 L-serine + 41 L-glutamate + 11 L-glutamine + 48 L-aspartate + 57 L-alanine + 30 L-asparagine + 13 L-arginine + 28 L-threonine + 3 L-cysteine + L-tryptophan + 4 L-methionine + 51 L-leucine + 45 L-valine + 35 L-isoleucine + 47 L-lysine + 22 L-proline + 11 L-histidine + 22 L-phenylalanine + 10 L-tyrosine in the cytoplasm. r_KLMA_30546_subunit_degradation, no gene assigned.
- KLMA 30694 peptide → KLMA 30694 folding in the cytoplasm. KLMA_30694 folding into c, no gene assigned.
- KLMA 30694 folding → KLMA 30694 misfolding in the cytoplasm. KLMA_30694 Misfolding, no gene assigned.
- KLMA 30694 misfolding → KLMA 30694 subunit in the cytoplasm. KLMA_30694 Misfolding, no gene assigned.
- 1118 ATP + 1118 H2O + KLMA 30694 subunit → 1118 H+ + 1118 ADP + 1118 phosphate + 15 L-glycine + 84 L-serine + 67 L-glutamate + 41 L-glutamine + 67 L-aspartate + 26 L-alanine + 51 L-asparagine + 25 L-arginine + 46 L-threonine + 5 L-cysteine + 6 L-tryptophan + 20 L-methionine + 106 L-leucine + 35 L-valine + 76 L-isoleucine + 70 L-lysine + 24 L-proline + 14 L-histidine + 55 L-phenylalanine + 28 L-tyrosine in the cytoplasm. r_KLMA_30694_subunit_degradation, no gene assigned.
- KLMA 40137 peptide → KLMA 40137 translocate 1 in the cytoplasm. KLMA_40137 signal peptide recognition, no gene assigned.
- KLMA 40137 translocate 1 → KLMA 40137 translocate 2 in the cytoplasm. KLMA_40137 signal peptide recognition, no gene assigned.
- 2 H2O + 2 GTP + KLMA 40137 translocate 2 → H+ + 2 phosphate + 2 GDP + KLMA 40137 translocate 3 in the cytoplasm. Biding of KLMA_40137-SRPC-SRC to the translocator SEC61C SRCPC and SRC dissociation, no gene assigned.
- 2 H2O + 2 GTP + KLMA 40137 translocate 2 → H+ + 2 phosphate + 2 GDP + KLMA 40137 translocate 3 in the cytoplasm. Biding of KLMA_40137-SRPC-SRC to the translocator SEC61C alternative SRCPC and SRC dissociation, no gene assigned.
- KLMA 40185 peptide → KLMA 40185 folding in the cytoplasm. KLMA_40185 folding into c, no gene assigned.
- KLMA 40185 folding → KLMA 40185 misfolding in the cytoplasm. KLMA_40185 Misfolding, no gene assigned.
- KLMA 40185 misfolding → KLMA 40185 subunit in the cytoplasm. KLMA_40185 Misfolding, no gene assigned.
- 392 ATP + 392 H2O + KLMA 40185 subunit → 392 H+ + 392 ADP + 392 phosphate + 21 L-glycine + 24 L-serine + 22 L-glutamate + 12 L-glutamine + 19 L-aspartate + 20 L-alanine + 13 L-asparagine + 13 L-arginine + 12 L-threonine + 2 L-cysteine + 3 L-tryptophan + 7 L-methionine + 39 L-leucine + 13 L-valine + 15 L-isoleucine + 20 L-lysine + 5 L-proline + 6 L-histidine + 18 L-phenylalanine + 19 L-tyrosine in the cytoplasm. r_KLMA_40185_subunit_degradation, no gene assigned.
- KLMA 40289 peptide → KLMA 40289 translocate 1 in the cytoplasm. KLMA_40289_Post_translation_PSTA_sec_RAC_complex, no gene assigned.
- ATP + H2O + KLMA 40289 translocate 1 → H+ + ADP + phosphate + KLMA 40289 translocate 2 in the cytoplasm. KLMA_40289_Post_translation_PSTA_sec_Ssa1_Ydj1_Snl1_complex, no gene assigned.
- KLMA 40289 translocate 2 → KLMA 40289 translocate 3 in the cytoplasm. KLMA_40289_Post_translation_PSTA_sec_SEC61SEC63C_complex, no gene assigned.
- KLMA 40330 peptide → KLMA 40330 folding in the cytoplasm. KLMA_40330 folding into c, no gene assigned.
- KLMA 40330 folding → KLMA 40330 misfolding in the cytoplasm. KLMA_40330 Misfolding, no gene assigned.
- KLMA 40330 misfolding → KLMA 40330 subunit in the cytoplasm. KLMA_40330 Misfolding, no gene assigned.
- 245 ATP + 245 H2O + KLMA 40330 subunit → 245 H+ + 245 ADP + 245 phosphate + 12 L-glycine + 13 L-serine + 15 L-glutamate + 6 L-glutamine + 15 L-aspartate + 12 L-alanine + 9 L-asparagine + 5 L-arginine + 7 L-threonine + L-tryptophan + 4 L-methionine + 26 L-leucine + 12 L-valine + 14 L-isoleucine + 14 L-lysine + 7 L-proline + 5 L-histidine + 7 L-phenylalanine + 6 L-tyrosine in the cytoplasm. r_KLMA_40330_subunit_degradation, no gene assigned.
- KLMA 40380 peptide → KLMA 40380 folding in the cytoplasm. KLMA_40380 folding into c, no gene assigned.
- KLMA 40380 folding → KLMA 40380 misfolding in the cytoplasm. KLMA_40380 Misfolding, no gene assigned.
- KLMA 40380 misfolding → KLMA 40380 subunit in the cytoplasm. KLMA_40380 Misfolding, no gene assigned.
- 214 ATP + 214 H2O + KLMA 40380 subunit → 214 H+ + 214 ADP + 214 phosphate + 8 L-glycine + 16 L-serine + 12 L-glutamate + 6 L-glutamine + 10 L-aspartate + 5 L-alanine + 10 L-asparagine + 6 L-arginine + 3 L-threonine + 5 L-cysteine + 3 L-tryptophan + 5 L-methionine + 20 L-leucine + 7 L-valine + 11 L-isoleucine + 10 L-lysine + 16 L-proline + 3 L-histidine + 6 L-phenylalanine + 4 L-tyrosine in the cytoplasm. r_KLMA_40380_subunit_degradation, no gene assigned.
- KLMA 40448 peptide → KLMA 40448 translocate 1 in the cytoplasm. KLMA_40448_Post_translation_PSTA_sec_RAC_complex, no gene assigned.
- ATP + H2O + KLMA 40448 translocate 1 → H+ + ADP + phosphate + KLMA 40448 translocate 2 in the cytoplasm. KLMA_40448_Post_translation_PSTA_sec_Ssa1_Ydj1_Snl1_complex, no gene assigned.
- KLMA 40448 translocate 2 → KLMA 40448 translocate 3 in the cytoplasm. KLMA_40448_Post_translation_PSTA_sec_SEC61SEC63C_complex, no gene assigned.
- KLMA 40481 peptide → KLMA 40481 translocate 1 in the cytoplasm. KLMA_40481 signal peptide recognition, no gene assigned.
- KLMA 40481 translocate 1 → KLMA 40481 translocate 2 in the cytoplasm. KLMA_40481 signal peptide recognition, no gene assigned.
- 2 H2O + 2 GTP + KLMA 40481 translocate 2 → H+ + 2 phosphate + 2 GDP + KLMA 40481 translocate 3 in the cytoplasm. Biding of KLMA_40481-SRPC-SRC to the translocator SEC61C SRCPC and SRC dissociation, no gene assigned.
- 2 H2O + 2 GTP + KLMA 40481 translocate 2 → H+ + 2 phosphate + 2 GDP + KLMA 40481 translocate 3 in the cytoplasm. Biding of KLMA_40481-SRPC-SRC to the translocator SEC61C alternative SRCPC and SRC dissociation, no gene assigned.
- KLMA 40545 peptide → KLMA 40545 folding in the cytoplasm. KLMA_40545 folding into c, no gene assigned.
- KLMA 40545 folding → KLMA 40545 misfolding in the cytoplasm. KLMA_40545 Misfolding, no gene assigned.
- KLMA 40545 misfolding → KLMA 40545 subunit in the cytoplasm. KLMA_40545 Misfolding, no gene assigned.
- 828 ATP + 828 H2O + KLMA 40545 subunit → 828 H+ + 828 ADP + 828 phosphate + 17 L-glycine + 57 L-serine + 48 L-glutamate + 20 L-glutamine + 45 L-aspartate + 40 L-alanine + 36 L-asparagine + 22 L-arginine + 28 L-threonine + 5 L-cysteine + 4 L-tryptophan + 7 L-methionine + 70 L-leucine + 30 L-valine + 43 L-isoleucine + 84 L-lysine + 20 L-proline + 12 L-histidine + 23 L-phenylalanine + 27 L-tyrosine in the cytoplasm. r_KLMA_40545_subunit_degradation, no gene assigned.
- KLMA 40560 peptide → KLMA 40560 folding in the cytoplasm. KLMA_40560 folding into c, no gene assigned.
- KLMA 40560 folding → KLMA 40560 misfolding in the cytoplasm. KLMA_40560 Misfolding, no gene assigned.
- KLMA 40560 misfolding → KLMA 40560 subunit in the cytoplasm. KLMA_40560 Misfolding, no gene assigned.
- 1153 ATP + 1153 H2O + KLMA 40560 subunit → 1153 H+ + 1153 ADP + 1153 phosphate + 66 L-glycine + 55 L-serine + 83 L-glutamate + 25 L-glutamine + 66 L-aspartate + 56 L-alanine + 43 L-asparagine + 27 L-arginine + 51 L-threonine + 7 L-cysteine + 19 L-tryptophan + 6 L-methionine + 81 L-leucine + 64 L-valine + 50 L-isoleucine + 64 L-lysine + 33 L-proline + 14 L-histidine + 45 L-phenylalanine + 33 L-tyrosine in the cytoplasm. r_KLMA_40560_subunit_degradation, no gene assigned.
- KLMA 40599 peptide → KLMA 40599 translocate 1 in the cytoplasm. KLMA_40599 signal peptide recognition, no gene assigned.
- KLMA 40599 translocate 1 → KLMA 40599 translocate 2 in the cytoplasm. KLMA_40599 signal peptide recognition, no gene assigned.
- 2 H2O + 2 GTP + KLMA 40599 translocate 2 → H+ + 2 phosphate + 2 GDP + KLMA 40599 translocate 3 in the cytoplasm. Biding of KLMA_40599-SRPC-SRC to the translocator SEC61C SRCPC and SRC dissociation, no gene assigned.
- 2 H2O + 2 GTP + KLMA 40599 translocate 2 → H+ + 2 phosphate + 2 GDP + KLMA 40599 translocate 3 in the cytoplasm. Biding of KLMA_40599-SRPC-SRC to the translocator SEC61C alternative SRCPC and SRC dissociation, no gene assigned.
- KLMA 40601 peptide → KLMA 40601 translocate 1 in the cytoplasm. KLMA_40601_Post_translation_PSTA_sec_RAC_complex, no gene assigned.
- ATP + H2O + KLMA 40601 translocate 1 → H+ + ADP + phosphate + KLMA 40601 translocate 2 in the cytoplasm. KLMA_40601_Post_translation_PSTA_sec_Ssa1_Ydj1_Snl1_complex, no gene assigned.
- KLMA 40601 translocate 2 → KLMA 40601 translocate 3 in the cytoplasm. KLMA_40601_Post_translation_PSTA_sec_SEC61SEC63C_complex, no gene assigned.
- KLMA 40604 peptide → KLMA 40604 translocate 1 in the cytoplasm. KLMA_40604 signal peptide recognition, no gene assigned.
- KLMA 40604 translocate 1 → KLMA 40604 translocate 2 in the cytoplasm. KLMA_40604 signal peptide recognition, no gene assigned.